1208 (emmaatlls/git_repository_emma): Murein Biosynthesis
Organism: an organism or community that the file does not name
11 reactions and 9 genes.
The model file names no subsystems; reactions are grouped by the subsystem or pathway that their identifiers have in BiGG, VMH, KEGG or MetaCyc, so a group may be only a fragment of its pathway.

- N-Acetyl-D-mannosamine + H2O + Phosphoenolpyruvate <=> N-Acetylneuraminate + Phosphate in the cytosol. N-Acetylneuraminate pyruvate-lyase (EC 2.5.1.56), no gene assigned.
- H2O + Two linked disacharide pentapeptide and tripeptide murein units (uncrosslinked, middle of chain) => D-Alanine + Two linked disacharide tetrapeptide and tripeptide murein units (uncrosslinked, middle of chain) in the periplasm. Murein D,D-carboxypeptidase (murein5p3p) (periplasm) (EC 3.4.16.4), encoded by GJPKOK_03114 or GJPKOK_03183.
- 2 Undecaprenyl-diphospho-N-acetylmuramoyl-(N-acetylglucosamine)-L-ala-D-glu-meso-2,6-diaminopimeloyl-D-ala-D-ala [cytosol] => 2 H+ [cytosol] + Two linked disacharide pentapeptide murein units (uncrosslinked, middle of chain) [periplasm] + 2 Undecaprenyl diphosphate [cytosol]. Murein polymerizing transglycosylase, encoded by GJPKOK_00710 or GJPKOK_02495 or GJPKOK_02500 or (GJPKOK_00110 and GJPKOK_00149) or (GJPKOK_00110 and GJPKOK_00149 and GJPKOK_00710).
- Two linked disacharide pentapeptide murein units (uncrosslinked, middle of chain) => D-Alanine + Two disacharide linked murein units, pentapeptide crosslinked tetrapeptide (A2pm->D-ala) (middle of chain) in the periplasm. Murein crosslinking transpeptidase 1A:(A2pm->D-ala) (periplasm), encoded by GJPKOK_00111 or GJPKOK_00158 or GJPKOK_00710.
- H2O + Two disacharide linked murein units, pentapeptide crosslinked tetrapeptide (A2pm->D-ala) (middle of chain) => D-Alanine + Two disacharide linked murein units, tetrapeptide corsslinked tetrapeptide (A2pm->D-ala) (middle of chain) in the periplasm. Murein D,D-carboxypeptidase (murein5px4p) (periplasm) (EC 3.4.16.4), encoded by GJPKOK_03114 or GJPKOK_03183.
- Two linked disacharide pentapeptide murein units (uncrosslinked, middle of chain) => D-Alanyl-D-alanine + Two disacharide linked murein units, pentapeptide corsslinked tripeptide (A2pm->A2pm) (middle of chain) in the periplasm. Murein crosslinking transpeptidase 1B:(A2pm->A2pm) (periplasm), encoded by GJPKOK_00158 or GJPKOK_00710.
- H2O + Two linked disacharide pentapeptide murein units (uncrosslinked, middle of chain) => D-Alanine + Two linked disacharide pentapeptide and tetrapeptide murein units (uncrosslinked, middle of chain) in the periplasm. Murein D,D-carboxypeptidase (murein5p5p) (periplasm) (EC 3.4.16.4), encoded by GJPKOK_03114 or GJPKOK_03183.
- H2O + Two linked disacharide pentapeptide and tetrapeptide murein units (uncrosslinked, middle of chain) => D-Alanine + Two linked disacharide tetrapeptide murein units (uncrosslinked, middle of chain) in the periplasm. Murein D,D-carboxypeptidase (murein5p4p) (periplasm) (EC 3.4.16.4), encoded by GJPKOK_03114 or GJPKOK_03183.
- Two linked disacharide pentapeptide murein units (uncrosslinked, middle of chain) [periplasm] + Undecaprenyl-diphospho-N-acetylmuramoyl-(N-acetylglucosamine)-L-ala-D-glu-meso-2,6-diaminopimeloyl-D-ala-D-ala [cytosol] => H+ [cytosol] + Three linked disacharide pentapeptide murein units (uncrosslinked, middle of chain) [periplasm] + Undecaprenyl diphosphate [cytosol]. Murein polymerizing transglycosylase 2 (three linked units), encoded by GJPKOK_02495 or (GJPKOK_00110 and GJPKOK_00149) or (GJPKOK_00110 and GJPKOK_00149 and GJPKOK_00710).
- Three linked disacharide pentapeptide murein units (uncrosslinked, middle of chain) => 2 D-Alanine + Three disacharide linked murein units (pentapeptide crosslinked tetrapeptide (A2pm->D-ala) tetrapeptide corsslinked tetrapeptide (A2pm->D-ala)) (middle of chain) in the periplasm. Murein crosslinking transpeptidase 1A:(A2pm->D-ala) (periplasm), encoded by GJPKOK_00111 or GJPKOK_00158 or GJPKOK_00710.
- H2O + Three disacharide linked murein units (pentapeptide crosslinked tetrapeptide (A2pm->D-ala) tetrapeptide corsslinked tetrapeptide (A2pm->D-ala)) (middle of chain) => D-Alanine + Three disacharide linked murein units (tetrapeptide crosslinked tetrapeptide (A2pm->D-ala) & tetrapeptide corsslinked tetrapeptide (A2pm->D-ala)) (middle of chain) in the periplasm. Murein D,D-carboxypeptidase (murein5px4px4p) (periplasm) (EC 3.4.16.4), encoded by GJPKOK_03114 or GJPKOK_03183.